BL (cumbof/muODE): guanosine deoxyribonucleotides de novo biosynthesis II
Organism: an organism or community that the file does not name
21 reactions and 3 genes.

- ATP + 2'-Deoxy-5-hydroxymethylcytidine-5'-diphosphate <-> ADP + 2'-Deoxy-5-hydroxymethylcytidine-5'-triphosphate in the cytosol. ATP:2'-deoxy-5-hydroxymethylcytidine-5'-diphosphate phosphotransferase (EC 2.7.4.6), no gene assigned.
- ATP + UDP <-> ADP + UTP in the cytosol. ATP:UDP phosphotransferase (EC 2.7.4.6), no gene assigned.
- H+ + UTP + Formate -> H2O + CO2 + dUTP in the cytosol. Anaerobic Uridine desoxribonucleotide-triphosphate reductase (EC 1.1.98.6), encoded by CP001095_1_612.
- ATP + dUDP <-> ADP + dUTP in the cytosol. ATP:dUDP phosphotransferase (EC 2.7.4.6), no gene assigned.
- ATP + GDP <-> ADP + GTP in the cytosol. ATP:GDP phosphotransferase (EC 2.7.4.6), no gene assigned.
- ATP + NDP <-> ADP + NTP in the cytosol. ATP:nucleoside-diphosphate phosphotransferase (EC 2.7.4.6), no gene assigned.
- ATP + CDP <-> ADP + CTP in the cytosol. ATP:CDP phosphotransferase (EC 2.7.4.6), no gene assigned.
- H+ + Formate + CTP -> H2O + CO2 + dCTP in the cytosol. Anaerobic Cytosine desoxribonucleotide-triphosphate reductase (EC 1.1.98.6), encoded by CP001095_1_612.
- ATP + dCDP <-> ADP + dCTP in the cytosol. ATP:dCDP phosphotransferase (EC 2.7.4.6), no gene assigned.
- ATP + IDP <-> ADP + ITP in the cytosol. ATP:IDP phosphotransferase (EC 2.7.4.6), no gene assigned.
- ATP + dTDP <-> ADP + TTP in the cytosol. ATP:dTDP phosphotransferase (EC 2.7.4.6), no gene assigned.
- ATP + dIDP <-> ADP + dITP in the cytosol. ATP:dIDP phosphotransferase (EC 2.7.4.6), no gene assigned.
- H+ + ATP + Formate -> H2O + CO2 + dATP in the cytosol. Anaerobic Adenosine desoxribonucleotide-triphosphate reductase (EC 1.1.98.6), encoded by CP001095_1_612.
- ATP + dADP <-> ADP + dATP in the cytosol. ATP:dADP phosphotransferase (EC 2.7.4.6), no gene assigned.
- H+ + Formate + GTP -> H2O + CO2 + dGTP in the cytosol. Anaerobic Guanine desoxribonucleotide-triphosphate reductase (EC 1.1.98.6), encoded by CP001095_1_612.
- ATP + dGDP <-> ADP + dGTP in the cytosol. ATP:dGDP phosphotransferase (EC 2.7.4.6), no gene assigned.
- ADP + trdrd -> H2O + dADP + trdox in the cytosol. 2'-Deoxyadenosine 5'-diphosphate:oxidized-thioredoxin 2'-oxidoreductase (EC 1.17.4.1), encoded by CP001095_1_2542 and CP001095_1_2544.
- H2O + trdox + 2'-Deoxyribonucleoside diphosphate <-> trdrd + Ribonucleoside diphosphate in the cytosol. 2'-Deoxyribonucleoside diphosphate:oxidized-thioredoxin 2'-oxidoreductase (EC 1.17.4.1), encoded by CP001095_1_2542 and CP001095_1_2544.
- GDP + trdrd -> H2O + dGDP + trdox in the cytosol. 2'-Deoxyguanosine 5'-diphosphate:oxidized-thioredoxin 2'-oxidoreductase (EC 1.17.4.1), encoded by CP001095_1_2542 and CP001095_1_2544.
- UDP + trdrd -> H2O + dUDP + trdox in the cytosol. 2'-Deoxyuridine 5'-diphosphate:oxidized-thioredoxin 2'-oxidoreductase (EC 1.17.4.1), encoded by CP001095_1_2542 and CP001095_1_2544.
- CDP + trdrd -> H2O + dCDP + trdox in the cytosol. 2'-Deoxycytidine diphosphate:oxidized-thioredoxin 2'-oxidoreductase (EC 1.17.4.1), encoded by CP001095_1_2542 and CP001095_1_2544.

Genes: CP001095_1_2542, CP001095_1_2544, CP001095_1_612